Pathway: Selenocompound metabolism - Haloarcula sp. CBA1115
KEGG pathway hab00450
Organism: Haloarcula sp. CBA1115 (Prokaryotes > Archaea > Methanobacteriota > Haloarcula)
Genes are placed on KEGG's reference pathway by orthology. The organism may not use every step.
Class: Metabolism > Metabolism of other amino acids

Reactions
- L-Selenocysteine => L-Alanine + Hydrogen selenide. L-Selenocysteine + Reduced acceptor <=> Hydrogen selenide + L-Alanine + Acceptor (R03599, EC 4.4.1.16). Catalysed by cysteine desulfurase / selenocysteine lyase: SG26_09675, SG26_06095.
- Se-Methyl-L-selenocysteine => Methaneselenol. Se-Methyl-L-selenocysteine + H2O <=> Pyruvate + Ammonia + Methaneselenol (R09366, EC 4.4.1.1). Catalysed by cystathionine gamma-lyase: SG26_06615.
- Selenohomocysteine => L-Selenomethionine. Selenohomocysteine + 5-Methyltetrahydropteroyltri-L-glutamate <=> L-Selenomethionine + Tetrahydropteroyltri-L-glutamate (R09365, EC 2.1.1.14). Catalysed by 5-methyltetrahydropteroyltriglutamate--homocysteine methyltransferase: SG26_12805, SG26_12810.
- L-Selenomethionine => Methaneselenol. L-Selenomethionine + H2O <=> Methaneselenol + Ammonia + 2-Oxobutanoate (R04770, EC 4.4.1.1). Catalysed by cystathionine gamma-lyase: SG26_06615.
- L-Selenomethionine => Selenomethionyl-tRNA(Met). ATP + L-Selenomethionine + tRNA(Met) <=> AMP + Diphosphate + Selenomethionyl-tRNA(Met) (R04773, EC 6.1.1.10). Catalysed by methionyl-tRNA synthetase: SG26_04185.
- Selenite => Hydrogen selenide. Hydrogen selenide + 3 NADP+ + 3 H2O <=> Selenite + 3 NADPH + 5 H+ (R03596, EC 1.8.1.9). Catalysed by thioredoxin reductase (NADPH): SG26_17570, SG26_02715, SG26_00870.
- Methylselenic acid => Methaneselenol. 2 NADPH + 2 H+ + Methylselenic acid <=> 2 NADP+ + 2 H2O + Methaneselenol (R09372, EC 1.8.1.9). Catalysed by thioredoxin reductase (NADPH): SG26_17570, SG26_02715, SG26_00870.
